Dioxin degradation in Asticcacaulis excentricus (strain ATCC 15261 / DSM 4724 / VKM B-1370 / CB 48)
Subsystem of Path2Models BMID000000141197, a genome-scale metabolic model of Asticcacaulis excentricus (strain ATCC 15261 / DSM 4724 / VKM B-1370 / CB 48). It holds 7 reactions and 7 genes.
The model assigns no subsystems; reactions are grouped by the KEGG pathway of their KEGG reaction, so a group may be only a fragment of its pathway. Arrows are two-way because the pipeline did not curate directions.

1. biphenyl,NADH2:oxygen oxidoreductase (2,3-hydroxylating), EC 1.14.12.18
   H(+) + NADH(2-) + biphenyl + dioxygen ⇌ (1S,2R)-3-phenylcyclohexa-3,5-diene-1,2-diol + NAD(+)  (intracellular)
   Genes: Astex_1521
   KEGG R05263

2. biphenyl,NADH:oxygen oxidoreductase (2,3-hydroxylating), EC 1.14.12.18
   H(+) + biphenyl + dioxygen + NADPH ⇌ (1S,2R)-3-phenylcyclohexa-3,5-diene-1,2-diol + NADP(+)  (intracellular)
   Genes: Astex_1521
   KEGG R05264

3. R05262, EC 1.14.12.18
   H(+) + dioxygen + NADPH + 4-chlorobiphenyl ⇌ NADP(+) + (1S,2R)-3-(4-chlorophenyl)cyclohexa-3,5-diene-1,2-diol  (intracellular)
   Genes: Astex_1521
   KEGG R05262

4. biphenyl,NADH:oxygen oxidoreductase (2,3-hydroxylating), EC 1.14.12.18
   H(+) + NADH(2-) + dioxygen + 4-chlorobiphenyl ⇌ (1S,2R)-3-(4-chlorophenyl)cyclohexa-3,5-diene-1,2-diol + NAD(+)  (intracellular)
   Genes: Astex_1521
   KEGG R05261

5. acetaldehyde:NAD+ oxidoreductase (CoA-acetylating), EC 1.2.1.10
   H(+) + NADH(2-) + acetyl-CoA(4-) ⇌ CoA + acetaldehyde + NAD(+)  (intracellular)
   Genes: MetaCyc_GJ7A_1767_MONOMER or MetaCyc_GJ7A_1815_MONOMER or MetaCyc_GJ7A_1816_MONOMER or MetaCyc_GJ7A_2074_MONOMER or MetaCyc_GJ7A_2124_MONOMER
   KEGG R00228

6. 4-Oxalocrotonate carboxy-lyase, EC 4.1.1.77
   H(+) + (3E)-2-oxohex-3-enedioate ⇌ CO(2) + 2-Hydroxy-2,4-pentadienoate  (intracellular)
   KEGG R02602

7. R02601, EC 4.2.1.-, 4.2.1.80
   H2O + 2-Hydroxy-2,4-pentadienoate ⇌ 4-hydroxy-2-oxopentanoate  (intracellular)
   Genes: Astex_2117
   KEGG R02601